Peptidoglycan biosynthesis in Streptococcus pneumoniae TIGR4
Subsystem of 170187.11 (emmamglass/Bacterial_Pathogens_GENRE_Database), a genome-scale metabolic model of Streptococcus pneumoniae TIGR4. It holds 11 reactions and 17 genes.
The model file names no subsystems; reactions are grouped by the subsystem or pathway that their identifiers have in BiGG, VMH, KEGG or MetaCyc, so a group may be only a fragment of its pathway.
Identifiers like cwo:Cwoe_0016 are KEGG genes, often of other species, which seem to stand in for this genome's matching genes.

reaction | equation | compartment | EC | gene rule | PMID
[Poly-N-Acetyl-D-Glucosaminyl-(1->4)-(N-Acetyl-D-Muramoylpentapeptide)]-Diphosphoundecaprenol:[N-Acetyl-D-Glucosaminyl-(1->4)-N-Acetyl-D-Muramoylpentapeptide]-Diphosphoundecaprenol Polysaccharidetransferase | Bactoprenyl diphosphate → Undecaprenyl-diphospho-N-acetylmuramoyl--N-acetylglucosamine-L-ala-D-glu-meso-2-6-diaminopimeloyl-D-ala-D-ala | cytosol | 2.4.1.129 | cwo:Cwoe_0016 or ala:BFG52_05505 or cpy:Cphy_1337 or kpd:CW740_01605 or cah:CAETHG_2430 or vna:PN96_18465 | -
Udp-N-Acetyl-D-Glucosamine:Undecaprenyl-Diphospho-N-Acetylmuramoyl-L-Alanyl-Gamma-D-Glutamyl-Meso-2,6-Diaminopimeloyl-D-Alanyl-D-Alanine 4-Beta-N-Acetylglucosaminlytransferase | Undecaprenyl-diphospho-N-acetylmuramoyl-L-alanyl-D-glutamyl-meso-2-6-diaminopimeloyl-D-alanyl-D-alanine + UDP-N-acetylglucosamine ⇌ Undecaprenyl-diphospho-N-acetylmuramoyl--N-acetylglucosamine-L-ala-D-glu-meso-2-6-diaminopimeloyl-D-ala-D-ala + UDP | cytosol | 2.4.1.227 | spn:SP_0689 | -
Undecaprenyl-diphosphate phosphohydrolase | Bactoprenyl diphosphate + H2O → Undecaprenylphosphate + Phosphate + 2 H+ | cytosol | 3.6.1.27 | spn:SP_0457 or snm:SP70585_0551 | -
Udpmurac(Oyl-L-Ala-D-Gamma-Glu-L-Lys-D-Ala-D-Ala):Undecaprenyl-Phosphate Phospho-N-Acetylmuramoyl-Pentapeptide-Transferase | UDPMurAc(oyl-L-Ala-D-gamma-Glu-L-Lys-D-Ala-D-Ala) + Undecaprenylphosphate ⇌ MurAc(oyl-L-Ala-D-gamma-Glu-L-Lys-D-Ala-D-Ala)-diphospho- undecaprenol + UMP | cytosol | 2.7.8.13 | spn:SP_0337 | -
Udp-N-Acetylmuramoyl-L-Alanyl-Gamma-D-Glutamyl-Meso-2,6-Diaminopimeloyl-D-Alanyl-D-Alanine:Undecaprenyl-Phosphate Phospho-N-Acetylmuramoyl-Pentapeptide-Transferase | Undecaprenylphosphate + UDP-N-acetylmuramoyl-L-alanyl-D-glutamyl-6-carboxy-L-lysyl-D-alanyl- D-alanine ⇌ UMP + Undecaprenyl-diphospho-N-acetylmuramoyl-L-alanyl-D-glutamyl-meso-2-6-diaminopimeloyl-D-alanyl-D-alanine | cytosol | 2.7.8.13 | spn:SP_0337 | -
Udp-N-Acetyl-D-Glucosamine:N-Acetyl-Alpha-D-Muramyl(Oyl-L-Ala-Gamma-D-Glu-L-Lys-D-Ala-D-Ala)-Diphosphoundecaprenol 4-Beta-N-Acetylglucosaminlytransferase | MurAc(oyl-L-Ala-D-gamma-Glu-L-Lys-D-Ala-D-Ala)-diphospho- undecaprenol + UDP-N-acetylglucosamine ⇌ Undecaprenyl-diphospho-N-acetylmuramoyl-(N-acetylglucosamine)-L-alanyl-gamma-D-glutamyl-L-lysyl-D-alanyl-D-alanine + UDP | cytosol | 2.4.1.227 | spn:SP_0689 | -
L-alanyl-tRNA:undecaprenyl-diphospho-N-acetylmuramoyl-(N-acetylglucosamine)-L-alanyl-gamma-D-glutamyl-L-lysyl-D-alanyl-D-alanine N6-alanyltransferase | Undecaprenyl-diphospho-N-acetylmuramoyl-(N-acetylglucosamine)-L-alanyl-gamma-D-glutamyl-L-lysyl-D-alanyl-D-alanine + L-Alanyl-tRNA ⇌ Undecaprenyl-diphospho-N-acetylmuramoyl-(N-acetylglucosamine)-L-alanyl-gamma-D-glutamyl-L-lysyl-(L-alanyl)-D-alanyl-D-alanine + H+ + tRNA(Ala) | cytosol | 2.3.2.10 | spn:SP_0615 | -
L-alanyl-tRNA:undecaprenyl-diphospho-N-acetylmuramoyl-(N-acetylglucosamine)-L-alanyl-gamma-D-glutamyl-L-lysyl-(L-alanyl)-D-alanyl-D-alanine alanyltransferase | Undecaprenyl-diphospho-N-acetylmuramoyl-(N-acetylglucosamine)-L-alanyl-gamma-D-glutamyl-L-lysyl-(L-alanyl)-D-alanyl-D-alanine + L-Alanyl-tRNA ⇌ Undecaprenyl-diphospho-N-acetylmuramoyl-(N-acetylglucosamine)-L-alanyl-gamma-D-glutamyl-L-lysyl-(L-alanyl-L-alanyl)-D-alanyl-D-alanine + H+ + tRNA(Ala) | cytosol | 2.3.2.- | spn:SP_0616 | -
Udp-N-Acetylmuramoyl-L-Alanyl-D-Glutamate:L-Lysine Gamma-Ligase (Adp-Forming) | ATP + L-Lysine + UDP-N-acetylmuramoyl-L-alanyl-D-glutamate → UDP-N-acetylmuramoyl-L-alanyl-D-glutamyl-L-lysine + ADP + Phosphate + H+ | cytosol | 6.3.2.7 | spn:SP_1530 | -
Udp-N-Acetylmuramoyl-L-Alanyl-D-Glutamyl-L-Lysine:Alanyl-D-Alanine Ligase (Adp-Forming) | UDP-N-acetylmuramoyl-L-alanyl-D-glutamyl-L-lysine + ATP + Ala-Ala ⇌ UDP-N-acetylmuramoyl-L-alanyl-D-glutamyl-L-lysyl-D-alanyl-D-alanine + ADP + Phosphate + H+ | cytosol | 6.3.2.10 | halk:CUU95_12670 or spn:SP_1670 or slac:SKTS_14590 | -
ATP:undecaprenol phosphotransferase | Undecaprenol + ATP → ADP + H+ + Undecaprenylphosphate | cytosol | 2.7.1.66 | spn:SP_0968 | -

Genes: spn:SP_0689, cwo:Cwoe_0016, ala:BFG52_05505, cpy:Cphy_1337, kpd:CW740_01605, cah:CAETHG_2430, vna:PN96_18465, spn:SP_0616, halk:CUU95_12670, spn:SP_1670, slac:SKTS_14590, spn:SP_0457, snm:SP70585_0551, spn:SP_0615, spn:SP_0337, spn:SP_1530, spn:SP_0968